The Consensus Genome-Scale Metabolic Model of Yeast (hongzhonglu/digital_cell_course): Growth
Organism: Saccharomyces cerevisiae S288C
9 reactions.

- lipid backbone + lipid chain → lipid in the cytoplasm. lipid pseudoreaction - merge, no gene assigned. PMID 18687109. pseudo-reaction part of the SLIMEr formalism (PR #112); units in mg/gDWh
- 55.3 ATP + 55.3 H2O + lipid + protein + carbohydrate + RNA + DNA + cofactor + ion → 55.3 ADP + biomass + 55.3 H+ + 55.3 phosphate in the cytoplasm. biomass pseudoreaction, no gene assigned.
- ATP + H2O → ADP + H+ + phosphate in the cytoplasm. non-growth associated maintenance reaction, no gene assigned.
- 0.527012 Ala-tRNA(Ala) + 0.184592 Arg-tRNA(Arg) + 0.11682 Asn-tRNA(Asn) + 0.341731 Asp-tRNA(Asp) + 0.00758126 Cys-tRNA(Cys) + 0.12107 Gln-tRNA(Gln) + 0.34667 Glu-tRNA(Glu) + 0.333575 Gly-tRNA(Gly) + 0.0761572 His-tRNA(His) + 0.22135 Ile-tRNA(Ile) + 0.340467 Leu-tRNA(Leu) + 0.328751 Lys-tRNA(Lys) + 0.0582379 Met-tRNA(Met) + 0.153808 Phe-tRNA(Phe) + 0.189187 Pro-tRNA(Pro) + 0.212964 Ser-tRNA(Ser) + 0.219857 Thr-tRNA(Thr) + 0.0326224 Trp-tRNA(Trp) + 0.117165 Tyr-tRNA(Tyr) + 0.30394 Val-tRNA(Val) → 0.527012 tRNA(Ala) + 0.184592 tRNA(Arg) + 0.11682 tRNA(Asn) + 0.341731 tRNA(Asp) + 0.00758126 tRNA(Cys) + 0.12107 tRNA(Gln) + 0.34667 tRNA(Glu) + 0.333575 tRNA(Gly) + 0.0761572 tRNA(His) + 0.22135 tRNA(Ile) + 0.340467 tRNA(Leu) + 0.328751 tRNA(Lys) + 0.0582379 tRNA(Met) + 0.153808 tRNA(Phe) + 0.189187 tRNA(Pro) + 0.212964 tRNA(Ser) + 0.219857 tRNA(Thr) + 0.0326224 tRNA(Trp) + 0.117165 tRNA(Tyr) + 0.30394 tRNA(Val) + protein in the cytoplasm. protein pseudoreaction, no gene assigned.
- 0.748515 (1->3)-beta-D-glucan [cell envelope] + 0.250092 (1->6)-beta-D-glucan [cell envelope] + 0.361415 glycogen [cytoplasm] + 0.71094 mannan [cytoplasm] + 0.138276 trehalose [cytoplasm] → carbohydrate [cytoplasm]. carbohydrate pseudoreaction, no gene assigned.
- 0.0445348 AMP + 0.0432762 CMP + 0.0445348 GMP + 0.0579921 UMP → RNA in the cytoplasm. RNA pseudoreaction, no gene assigned.
- 0.0036 dAMP + 0.0024 dCMP + 0.0024 dGMP + 0.0036 dTMP → DNA in the cytoplasm. DNA pseudoreaction, no gene assigned.
- 0.00019 CoA + 1e-05 FAD + 0.00265 NAD + 0.00015 NADH + 0.00057 NADP(+) + 0.0027 NADPH + 0.00099 riboflavin + 1.2e-06 TDP + 6.34e-05 THF + 1e-06 heme a → cofactor in the cytoplasm. cofactor pseudoreaction, no gene assigned. added for BiomassUpdate (PR #174)
- 3.04e-05 iron(2+) + 0.00363 potassium + 0.00397 sodium + 0.02 sulphate + 0.00129 chloride + 0.00273 Mn(2+) + 0.000748 Zn(2+) + 0.000217 Ca(2+) + 0.00124254 Mg(2+) + 0.000659 Cu2(+) → ion in the cytoplasm. ion pseudoreaction, no gene assigned. added for BiomassUpdate (PR #174)